# DNA replication - Bacillus subtilis subsp. subtilis 6051-HGW
KEGG pathway bsh03030
Organism: Bacillus subtilis subsp. subtilis 6051-HGW (Prokaryotes > Bacteria > Bacilli > Bacillus)
Projected from a reference pathway through KEGG orthologs, so not all of it need apply to this organism.
Class: Genetic Information Processing > Replication and repair

Genes:
  yorL (BSU6051_20340): putative DNA polymerase, phage SPbeta [K02337; EC 2.7.7.7]
  dnaE (BSU6051_29230): DNA polymerase III alpha subunit DnaE [K02337; EC 2.7.7.7]
  polC (BSU6051_16580): DNA polymerase III alpha subunit PolC [K03763; EC 2.7.7.7]
  dnaX (BSU6051_00190): DNA polymerase III gamma and tau subunits DnaX [K02343; EC 2.7.7.7]
  holB (BSU6051_00310): DNA polymerase III delta' subunit HolB [K02341; EC 2.7.7.7]
  holA (BSU6051_25560): DNA polymerase delta subunit HolA [K02340; EC 2.7.7.7]
  dnaN (BSU6051_00020): DNA polymerase III beta subunit DnaN [K02338; EC 2.7.7.7]
  dnaC (BSU6051_40440): replicative DNA helicase DnaC [K02314; EC 5.6.2.3]
  dnaG (BSU6051_25210): DNA primase DnaG [K02316; EC 2.7.7.101]
  ssbB (BSU6051_36310): single-strand DNA-binding protein SsbB [K03111]
  ssbA (BSU6051_40900): single-strand DNA-binding protein SsbA [K03111]
  ypeP (BSU6051_21970): putative ribonuclease YpeP [K03469; EC 3.1.26.4]
  ypdQ (BSU6051_21990): YpdQ [K03469; EC 3.1.26.4]
  rnhB (BSU6051_16060): ribonuclease HII RnhB [K03470; EC 3.1.26.4]
  rnhC (BSU6051_28620): ribonuclease HIII RnhC [K03471; EC 3.1.26.4]
  polA (BSU6051_29090): DNA polymerase I PolA [K02335; EC 2.7.7.7]
  ligA (BSU6051_06620): DNA ligase LigA [K01972; EC 6.5.1.2]
